One subsystem of pfal_Ook (Chenmengpin/computational-biology), a genome-scale metabolic model of Plasmodium falciparum 3D7: 9 reactions.

reaction | equation | compartment | EC | gene rule | PMID
isochorismate synthase | chorismate ⇌ Isochorismate | cytosol | 5.4.4.2 | - | -
2-succinyl-5-enolpyruvyl-6-hydroxy-3-cyclohexene-1-carboxylate synthase | 2-Oxoglutarate + H+ + Isochorismate → 2-succinyl-5-enolpyruvyl-6-hydroxy-3-cyclohexene-1-carboxylate + CO2 | cytosol | 2.2.1.9 | - | -
2-succinyl-6-hydroxy-2,4-cyclohexadiene 1-carboxylate synthase | 2-succinyl-5-enolpyruvyl-6-hydroxy-3-cyclohexene-1-carboxylate → 2-Succinyl-6-hydroxy-2,4-cyclohexadiene-1-carboxylate + Pyruvate | cytosol | 4.2.99.20 | - | -
O-succinylbenzoate-CoA synthase | 2-Succinyl-6-hydroxy-2,4-cyclohexadiene-1-carboxylate → H2O + o-Succinylbenzoate | cytosol | 4.2.1.113 | - | -
o-succinylbenzoate-CoA ligase | ATP + CoenzymeA + o-Succinylbenzoate → AMP + Diphosphate + O-Succinylbenzoyl-CoA | cytosol | 6.2.1.26 | - | -
1,4-dihydroxy-2-napthoyl-CoA synthase | H+ + O-Succinylbenzoyl-CoA → 1,4-dihydroxy-2-napthoyl-CoA + H2O | cytosol | - | - | -
1,4-dihydroxy-2-napthoyl-CoA thioesterase | 1,4-dihydroxy-2-napthoyl-CoA + H2O → CoenzymeA + 1,4-Dihydroxy-2-naphthoate + H+ | cytosol | - | - | -
DHNATT | 1,4-Dihydroxy-2-naphthoate + Geranylgeranyldiphosphate + H+ → 2-Demethylmenaquinone4 + CO2 + Diphosphate | cytosol | - | - | -
S-adenosylmethione:2-demethylmenaquinone methyltransferase | 2-Demethylmenaquinone4 + S-Adenosyl-L-methionine → S-Adenosyl-L-homocysteine + H+ + Menaquinone4 | cytosol | - | - | -

Subsystem: Menaquinone Biosynthesis